Path2Models BMID000000142291: Cysteine and methionine metabolism
Organism: Chlamydophila psittaci (strain RD1)
2 reactions and 2 genes.
The model assigns no subsystems; reactions are grouped by the KEGG pathway of their KEGG reaction, so a group may be only a fragment of its pathway. Arrows are two-way because the pipeline did not curate directions.

reaction | equation | compartment | EC | gene rule | PMID
ATP:L-aspartate 4-phosphotransferase | ATP + L-aspartate(1-) <=> 4-phosphonato-L-aspartic acid(2-) + ADP | intracellular | 2.7.2.4 | Cpsi_6951 | -
L-Aspartate-4-semialdehyde:NADP+ oxidoreductase (phosphorylating) | H(+) + 4-phosphonato-L-aspartic acid(2-) + NADPH <=> L-aspartate 4-semialdehyde + NADP(+) + phosphate | intracellular | 1.2.1.11 | Cpsi_6961 | -

Genes: Cpsi_6951, Cpsi_6961